# Cardiolipin Biosynthesis CL(20:2(11Z,14Z)/18:0/16:0/18:4(6Z,9Z,12Z,15Z)) (PW239917)

Organism: Homo sapiens
Category: Metabolic

## Description
Cardiolipin (CL) is an important component of the inner mitochondrial membrane where it constitutes about 20% of the total lipid composition. It is essential for the optimal function of numerous enzymes that are involved in mitochondrial energy metabolism (Wikipedia). Cardiolipin biosynthesis occurs mainly in the mitochondria, but there also exists an alternative synthesis route for CDP-diacylglycerol that takes place in the endoplasmic reticulum. This second route may supplement this pathway. All membrane-localized enzymes are coloured dark green in the image. First, dihydroxyacetone phosphate (or glycerone phosphate) from glycolysis is used by the cytosolic enzyme glycerol-3-phosphate dehydrogenase [NAD(+)] to synthesize sn-glycerol 3-phosphate. Second, the mitochondrial outer membrane enzyme glycerol-3-phosphate acyltransferase esterifies an acyl-group to the sn-1 position of sn-glycerol 3-phosphate to form 1-acyl-sn-glycerol 3-phosphate (lysophosphatidic acid or LPA). Third, the enzyme 1-acyl-sn-glycerol-3-phosphate acyltransferase converts LPA into phosphatidic acid (PA or 1,2-diacyl-sn-glycerol 3-phosphate) by esterifying an acyl-group to the sn-2 position of the glycerol backbone. PA is then transferred to the inner mitochondrial membrane to continue cardiolipin synthesis. Fourth, magnesium-dependent phosphatidate cytidylyltransferase catalyzes the conversion of PA into CDP-diacylglycerol. Fifth, CDP-diacylglycerol--glycerol-3-phosphate 3-phosphatidyltransferase synthesizes phosphatidylglycerophosphate (PGP). Sixth, phosphatidylglycerophosphatase and protein-tyrosine phosphatase dephosphorylates PGP to form phosphatidylglycerol (PG). Last, cardiolipin synthase catalyzes the synthesis of cardiolipin by transferring a phosphatidyl group from a second CDP-diacylglycerol to PG. It requires a divalent metal cation cofactor.

## Reactions among these elements
1. Dihydroxyacetone phosphate + NADH => Glycerol 3-phosphate + NAD; catalysed by Glycerol-3-phosphate dehydrogenase [NAD(+)], cytoplasmic (GPD1)
2. Eicosadienoyl-CoA + Glycerol 3-phosphate => Coenzyme A + LysoPA(20:2(11Z,14Z)/0:0); catalysed by Glycerol-3-phosphate acyltransferase (GPAM)

## Proteins
Glycerol-3-phosphate dehydrogenase [NAD(+)], cytoplasmic (GPD1, P21695); 1-Acyl-sn-glycerol-3-phosphate acyltransferase epsilon (AGPAT5, Q9NUQ2); Phosphatidate cytidylyltransferase 2 (CDS2, O95674); CDP-diacylglycerol--glycerol-3-phosphate 3-phosphatidyltransferase, mitochondrial (PGS1, Q32NB8); Phosphatidylglycerophosphatase and protein-tyrosine phosphatase 1 (PTPMT1, Q8WUK0); Cardiolipin synthase (CRLS1, Q9UJA2); Glycerol-3-phosphate acyltransferase

## Genes in the diagram
GPAM

## Metabolites
Coenzyme A; Cytidine monophosphate; Cytidine triphosphate; Dihydroxyacetone phosphate; Eicosadienoyl-CoA; Glycerol 3-phosphate; Hydrogen Ion; LysoPA(20:2(11Z,14Z)/0:0); NAD; NADH; PA(20:2(11Z,14Z)/18:0); PG(16:0/16:0); Phosphate; Pyrophosphate; Stearoyl-CoA; Water

## References
PMID 16678169, PMID 21173190, PMID 22409430, PMID 18238778, PMID 16460752